# Ubiquinone and other terpenoid-quinone biosynthesis - Rhodopseudomonas palustris BisB5
KEGG pathway rpd00130
Organism: Rhodopseudomonas palustris BisB5 (Prokaryotes > Bacteria > Alphaproteobacteria > Rhodopseudomonas)
Projected from a reference pathway through KEGG orthologs, so not all of it need apply to this organism.
Class: Metabolism > Metabolism of cofactors and vitamins

Ubiquinone biosynthesis, O2-independent, prokaryotes, chorismate (+ polyprenyl-PP) => ubiquinol (module M00989, partly present):
1. Chorismate <=> 4-Hydroxybenzoate. Reaction R01302. No gene is listed for this step.
2. 4-Hydroxybenzoate + all-trans-Polyprenyl diphosphate => 4-Hydroxy-3-polyprenylbenzoate. all-trans-Polyprenyl diphosphate + 4-Hydroxybenzoate <=> 4-Hydroxy-3-polyprenylbenzoate + Diphosphate (R05000, EC 2.5.1.39). Catalysed by 4-hydroxybenzoate polyprenyltransferase: RPD_4114.
3. 4-Hydroxy-3-polyprenylbenzoate => 2-Polyprenylphenol. 2-Polyprenylphenol + CO2 <=> 4-Hydroxy-3-polyprenylbenzoate (R04985, EC 4.1.1.98). Catalysed by 4-hydroxy-3-polyprenylbenzoate decarboxylase: RPD_4328; flavin prenyltransferase: RPD_4329.
4. 2-Polyprenylphenol => 2-Polyprenyl-6-hydroxyphenol. 2-Polyprenylphenol + Prephenate + Acceptor <=> 2-Polyprenyl-6-hydroxyphenol + Phenylpyruvate + CO2 + Reduced acceptor (R13439, EC 1.97.1.15). Catalysed by 2-(all-trans-polyprenyl)phenol 6-hydroxylase (prephenate) UbiU: RPD_4326; 2-(all-trans-polyprenyl)phenol 6-hydroxylase (prephenate) UbiV: RPD_4325.
5. 2-Polyprenyl-6-hydroxyphenol => 2-Polyprenyl-6-methoxyphenol. 2-Polyprenyl-6-hydroxyphenol + S-Adenosyl-L-methionine <=> 2-Polyprenyl-6-methoxyphenol + S-Adenosyl-L-homocysteine (R08769, EC 2.1.1.222). Catalysed by 2-polyprenyl-6-hydroxyphenyl methylase / 3-demethylubiquinone-9 3-methyltransferase: RPD_0100.
6. 2-Polyprenyl-6-methoxyphenol => 2-Methoxy-6-all-trans-polyprenyl-1,4-benzoquinol. 2-Polyprenyl-6-methoxyphenol + Prephenate + Acceptor <=> 2-Methoxy-6-all-trans-polyprenyl-1,4-benzoquinol + Phenylpyruvate + CO2 + Reduced acceptor (R13440, EC 1.97.1.15). Catalysed by 2-(all-trans-polyprenyl)phenol 6-hydroxylase (prephenate) UbiU: RPD_4326; 2-(all-trans-polyprenyl)phenol 6-hydroxylase (prephenate) UbiV: RPD_4325.
7. 2-Methoxy-6-all-trans-polyprenyl-1,4-benzoquinol => 5-Methoxy-2-methyl-3-(all-trans-polyprenyl)benzene-1,4-diol. S-Adenosyl-L-methionine + 2-Methoxy-6-all-trans-polyprenyl-1,4-benzoquinol <=> S-Adenosyl-L-homocysteine + 5-Methoxy-2-methyl-3-(all-trans-polyprenyl)benzene-1,4-diol (R09737, EC 2.1.1.201). Catalysed by demethylmenaquinone methyltransferase / 2-methoxy-6-polyprenyl-1,4-benzoquinol methylase: RPD_0211.
8. 5-Methoxy-2-methyl-3-(all-trans-polyprenyl)benzene-1,4-diol => 3-Demethylubiquinol. 5-Methoxy-2-methyl-3-(all-trans-polyprenyl)benzene-1,4-diol + Prephenate + Acceptor <=> 3-Demethylubiquinol + Phenylpyruvate + CO2 + Reduced acceptor (R13441, EC 1.97.1.15). Catalysed by 2-(all-trans-polyprenyl)phenol 6-hydroxylase (prephenate) UbiU: RPD_4326; 2-(all-trans-polyprenyl)phenol 6-hydroxylase (prephenate) UbiV: RPD_4325.
9. 3-Demethylubiquinol => Ubiquinol. S-Adenosyl-L-methionine + 3-Demethylubiquinol <=> S-Adenosyl-L-homocysteine + Ubiquinol (R12657, EC 2.1.1.64). Catalysed by 2-polyprenyl-6-hydroxyphenyl methylase / 3-demethylubiquinone-9 3-methyltransferase: RPD_0100.

Further reactions:
  Demethylmenaquinol => Menaquinol. Demethylmenaquinol + S-Adenosyl-L-methionine <=> Menaquinol + S-Adenosyl-L-homocysteine (R09736, EC 2.1.1.163). Catalysed by demethylmenaquinone methyltransferase / 2-methoxy-6-polyprenyl-1,4-benzoquinol methylase: RPD_0211.
  2-Polyprenyl-6-methoxyphenol => 2-Methoxy-6-all-trans-polyprenyl-1,4-benzoquinol. 2-Polyprenyl-6-methoxyphenol + Oxygen <=> 2-Methoxy-6-all-trans-polyprenyl-1,4-benzoquinol + H2O (R12658, EC 1.14.13.-). Catalysed by 2-octaprenyl-6-methoxyphenol hydroxylase: RPD_0453, RPD_2629.
  Phylloquinone => Phylloquinol. Phylloquinone + NADH + H+ <=> Phylloquinol + NAD+ (R03816, EC 1.6.5.2). Catalysed by NAD(P)H dehydrogenase (quinone): RPD_4352.
  Menaquinone => Menaquinol. Menaquinone + H+ + NADH <=> Menaquinol + NAD+ (R02964, EC 1.6.5.2). Catalysed by NAD(P)H dehydrogenase (quinone): RPD_4352.
  4-Hydroxybenzoyl-CoA => 4-Hydroxybenzoate. 4-Hydroxybenzoyl-CoA + H2O <=> 4-Hydroxybenzoate + CoA (R01301, EC 3.1.2.23). Catalysed by 4-hydroxybenzoyl-CoA thioesterase: RPD_1888.
  2-Polyprenyl-6-methoxyphenol + Oxygen <=> 2-Polyprenyl-6-methoxy-1,4-benzoquinone + H2O (R08773, EC 1.14.13.-). Catalysed by 2-octaprenyl-6-methoxyphenol hydroxylase: RPD_0453, RPD_2629.
  2-Polyprenyl-6-methoxy-1,4-benzoquinone + S-Adenosyl-L-methionine <=> 2-Polyprenyl-3-methyl-6-methoxy-1,4-benzoquinone + S-Adenosyl-L-homocysteine (R08774). Catalysed by demethylmenaquinone methyltransferase / 2-methoxy-6-polyprenyl-1,4-benzoquinol methylase: RPD_0211.

Other genes on the map:
  RPD_4327: 2-(all-trans-polyprenyl)phenol 6-hydroxylase (prephenate) accessory factor UbiT [K24843]
